One subsystem of v4.1.2 (Halion1/dFBA-Y.lipo), a genome-scale metabolic model of Yarrowia lipolytica: 11 reactions and 12 genes.

1. acetyl-CoA carboxylase, reaction, EC 6.3.4.14
   acetyl-CoA + ATP + bicarbonate => ADP + H+ + malonyl-CoA + phosphate  (cytoplasm)
   Genes: YALI0E30591g and YALI0C11407g
   Note: Reaction included due to orthology and bidirectional BLAST with S. cerevisiae gene, added by getModelFromHomology

2. adenosylmethionine-8-amino-7-oxononanoate transaminase, EC 2.6.1.62
   S-adenosyl-L-methionine + 8-amino-7-oxononanoate <=> 7,8-diaminononanoate + S-adenosyl-4-methylthio-2-oxobutanoate  (cytoplasm)
   Genes: YALI0A08734g or YALI0C05709g
   Note: Reaction curated in iYali4.0

3. dethiobiotin synthase, EC 6.3.3.3
   ATP + CO2 + 7,8-diaminononanoate <=> ADP + dethiobiotin + 3 H+ + phosphate  (cytoplasm)
   Genes: YALIUNK1
   Note: Reaction curated in iYali4.0

4. biotin synthase, EC 2.8.1.6
   dethiobiotin + polysulphur <=> biotin + 2 H+  (cytoplasm)
   Genes: YALI0D15400g
   Note: Reaction included due to orthology and bidirectional BLAST with S. cerevisiae gene, added by getModelFromHomology

5. biotin-[acetyl-CoA-carboxylase] ligase, EC 6.3.4.-, 6.3.4.10, 6.3.4.11, 6.3.4.15, 6.3.4.9
   ATP + biotin + H+ => biotinyl-5'-AMP + diphosphate  (cytoplasm)
   Genes: YALI0E30591g
   Evidence: PMID 9688262
   Note: Reaction included due to orthology and bidirectional BLAST with S. cerevisiae gene, added by getModelFromHomology

6. B-ketoacyl-ACP synthase (acetoacetyl-ACP), EC 2.3.1.41
   acetyl-ACP + carboxyacetyl-ACP + H+ => CO2 + ACP1 + acetoacetyl-ACP  (mitochondrion)
   Genes: (YALI0F30679g and YALI0D14850g) or (YALI0F30679g and YALI0D24629g)
   Evidence: PMID 8412701
   Note: Reaction included due to orthology and bidirectional BLAST with S. cerevisiae gene, added by getModelFromHomology, manual curated grRules

7. 3-oxoacyl-ACP reductase (3-hydroxybutanoyl-ACP), EC 1.1.1.100
   H+ + NADPH + acetoacetyl-ACP => NADP(+) + 3-hydroxybutanoyl-ACP  (mitochondrion)
   Genes: YALI0C19965g or YALI0D05929g or YALI0F29975g
   Evidence: PMID 9388293
   Note: Reaction included due to orthology with S. cerevisiae gene, added by getModelFromHomology

8. B-ketoacyl-ACP synthase (3-oxo-hexanoyl-ACP), EC 2.3.1.41
   carboxyacetyl-ACP + H+ + butanoyl-ACP => CO2 + ACP1 + 3-oxo-hexanoyl-ACP  (mitochondrion)
   Genes: (YALI0F30679g and YALI0D14850g) or (YALI0F30679g and YALI0D24629g)
   Evidence: PMID 8412701
   Note: Reaction included due to orthology and bidirectional BLAST with S. cerevisiae gene, added by getModelFromHomology, manual curated grRules

9. 3-oxoacyl-ACP reductase (3-hydroxyhexanoyl-ACP), EC 1.1.1.100
   H+ + NADPH + 3-oxo-hexanoyl-ACP => NADP(+) + 3-hydroxyhexanoyl-ACP  (mitochondrion)
   Genes: YALI0C19965g or YALI0D05929g or YALI0F29975g
   Evidence: PMID 9388293
   Note: Reaction included due to orthology with S. cerevisiae gene, added by getModelFromHomology

10. B-ketoacyl-ACP synthase (3-oxo-octanoyl-ACP), EC 2.3.1.41
   carboxyacetyl-ACP + H+ + hexanoyl-ACP => CO2 + ACP1 + 3-oxo-octanoyl-ACP  (mitochondrion)
   Genes: (YALI0F30679g and YALI0D14850g) or (YALI0F30679g and YALI0D24629g)
   Evidence: PMID 8412701
   Note: Reaction included due to orthology and bidirectional BLAST with S. cerevisiae gene, added by getModelFromHomology, manual curated grRules

11. 3-oxoacyl-ACP reductase (3-hydroxyoctanoyl-ACP), EC 1.1.1.100
   H+ + NADPH + 3-oxo-octanoyl-ACP => NADP(+) + 3-hydroxyoctanoyl-ACP  (mitochondrion)
   Genes: YALI0C19965g or YALI0D05929g or YALI0F29975g
   Evidence: PMID 9388293
   Note: Reaction included due to orthology with S. cerevisiae gene, added by getModelFromHomology

Genes: YALI0E30591g, YALI0C11407g, YALI0A08734g, YALI0C05709g, YALI0D15400g, YALIUNK1, YALI0F30679g, YALI0D14850g, YALI0D24629g, YALI0C19965g, YALI0D05929g, YALI0F29975g

Subsystem: Biotin metabolism